One subsystem of Arnold2014_fum2_Cntl_Loopless_100220 (HAHerrmann/FluxSamplingCol0Fum2), a genome-scale metabolic model of Arabidopsis thaliana: 4 reactions and 11 genes.

reaction | equation | compartment | EC | gene rule | PMID
ATP sulfurylase | Sulfate + Adenosine triphosphate → Diphosphate, Pyrophosphate + Adenosine 5-phosphosulfate | chloroplast | 2.7.7.4 | 4*(APS1 [AT3G22890] or APS2 [AT1G19920] or APS3 [AT4G14680] or APS4 [AT5G43780]) | -
APS reductase | Adenosine 5-phosphosulfate + 2 Glutathione → H+, proton + Sulfite + Glutathione disulfide + Adenosine 5-phosphate | chloroplast | 1.8.4.9 | APR1 [AT4G04610] or APR2 [AT1G62180] or APR3 [AT4G21990] | -
GSSG reductase | H+, proton + Nicotinamide adenine dinucleotide phosphate - reduced + Glutathione disulfide → 2 Glutathione + Nicotinamide adenine dinucleotide phosphate | chloroplast | 1.8.1.7 | 2*(GR [AT3G54660]) | -
SO3 reductase | 7 H+, proton + 3 Reduced ferredoxin + Sulfite → Hydrogen sulfide + 3 H2O, water + 3 Oxidized ferredoxin | chloroplast | 1.8.7.1 | SIR [AT5G04590] | -

Subsystem: sulfur assimilation